Glutathione metabolism in Staphylococcus aureus M1092
Subsystem of AGORA2 Staphylococcus aureus M1092, a genome-scale metabolic model of Staphylococcus aureus M1092, version 2.01. It holds 6 reactions and 4 genes.

1. (5-Glutamyl)-peptide:amino-acid 5-glutamyltransferase (5GLUP5T1), EC 2.3.2.2
   L-3-Cyanoalanine + L-glutamate + H+ ⇌ gamma-Glutamyl-beta-cyanoalanine + H2O  (cytosol)
   Genes: U5M_RS08330
   MetaNetX MNXR74185

2. (5-Glutamyl)-peptide:amino-acid 5-glutamyltransferase (5GLUP5T2), EC 2.3.2.2
   L-3-Cyanoalanine + L-glutamate + 2 H+ → gamma-Glutamyl-3-aminopropiononitrile + CO2 + H2O  (cytosol)
   Genes: U5M_RS08330
   MetaNetX MNXR79647

3. Alanyl Aminopeptidase (Cys-Gly) (AMPTASECG), EC 3.4.11.1, 3.4.11.2, 3.4.11.23, 3.4.13.-, 3.4.13.18
   L-cysteinylglycine + H2O → L-cysteine + Glycine  (cytosol)
   Genes: U5M_RS16685 or U5M_RS11610 or U5M_RS14775
   Rhea 28786; KEGG R00899; MetaNetX MNXR95828

4. Gamma-Glutamylcysteine Synthetase (GLUCYS), EC 6.3.2.2
   ATP + L-cysteine + L-glutamate → ADP + gamma-L-Glutamyl-L-cysteine + H+ + phosphate  (cytosol)
   Rhea 13288; KEGG R00894; MetaNetX MNXR100074

5. Glutathione Synthetase (GTHS), EC 6.3.2.3
   ATP + gamma-L-Glutamyl-L-cysteine + Glycine → ADP + Reduced glutathione + H+ + phosphate  (cytosol)
   Rhea 13560; KEGG R00497; MetaNetX MNXR100450

6. Gamma-glutamyltransferase (GGTA), EC 2.3.2.2
   L-cysteinylglycine + L-glutamate → Reduced glutathione + H2O  (cytosol)
   Genes: U5M_RS08330
   MetaNetX MNXR31648

Genes: U5M_RS08330, U5M_RS16685, U5M_RS11610, U5M_RS14775